Transport in an organism or community that the file does not name
Subsystem of Skeletal Muscle ['T1(81436)'] (ACabbia/tissueModels-distance), a genome-scale metabolic model of an organism or community that the file does not name. It holds 56 reactions and 24 genes.
The model file names no subsystems; reactions are grouped by the subsystem or pathway that their identifiers have in BiGG, VMH, KEGG or MetaCyc, so a group may be only a fragment of its pathway.

1. L-arabinitol transport via passive diffusion (ABTti)
   L-arabinitol [cytoplasm] -> L-arabinitol [extracellular space]

2. L-arginine transport via diffusion (extracellular to cytosol) (ARGtiDF)
   L-argininium(1+) [extracellular space] -> L-argininium(1+) [cytoplasm]
   Genes: HGNC:11057 or HGNC:11060 or HGNC:11061 or HGNC:14679

3. CoA transporter (COAtm)
   coenzyme A(4-) [cytoplasm] <-> coenzyme A(4-) [mitochondrion]
   Genes: HGNC:10986

4. formate mitochondrial transport (FORt2m)
   formate [mitochondrion] <-> formate [cytoplasm]

5. fatty acid transport via diffusion (HDCEAtr)
   palmitoleate [extracellular space] <-> palmitoleate [cytoplasm]
   Genes: HGNC:10996

6. Isoleucine mitochondrial transport (ILEt5m)
   L-isoleucine [cytoplasm] <-> L-isoleucine [mitochondrion]

7. L-lysine transport via diffusion (extracellular to cytosol) (LYStiDF)
   L-lysinium(1+) [extracellular space] -> L-lysinium(1+) [cytoplasm]
   Genes: HGNC:11057 or HGNC:11060 or HGNC:11061 or HGNC:14679

8. ornithine transport via diffusion (extracellular to cytosol) (ORNtiDF)
   ornithine [extracellular space] -> ornithine [cytoplasm]
   Genes: HGNC:11057 or HGNC:11060 or HGNC:11061

9. Free diffusion (r0838)
   ammonium [cytoplasm] <-> ammonium [mitochondrion]

10. folate transport by folate receptors (r0963)
   folic acid [extracellular space] -> folic acid [cytoplasm]
   Genes: HGNC:3791 or HGNC:3793 or HGNC:3795

11. Postulated transport reaction (r1291)
   propionyl-CoA(4-) [cytoplasm] <-> propionyl-CoA(4-) [mitochondrion]

12. Utilized transport (r1493)
   glutathionate(1-) [cytoplasm] -> glutathionate(1-) [extracellular space]

13. Major Facilitator(MFS) TCDB:2.A.1.4.5 (r2473)
   D-glucopyranose 6-phosphate(2-) [cytoplasm] + phosphate [endoplasmic reticulum] -> D-glucopyranose 6-phosphate(2-) [endoplasmic reticulum] + phosphate [cytoplasm]
   Genes: HGNC:4061

14. transport of palmitoylcoa into peroxisomes (C16txc)
   ATP(4-) [cytoplasm] + H2O [cytoplasm] + palmitoyl-CoA(4-) [cytoplasm] -> ADP(3-) [cytoplasm] + H+ [cytoplasm] + phosphate [cytoplasm] + palmitoyl-CoA(4-) [peroxisome]
   Genes: HGNC:61

15. transport of acetylcarnitine from peroxisomes to cytosol (C2tcx)
   O-acetyl-L-carnitine [peroxisome] <-> O-acetyl-L-carnitine [cytoplasm]
   Genes: HGNC:1421

16. Mitochondrial Carrier (MC) TCDB:2.A.29.8.3 (r2433)
   O-acetyl-L-carnitine [cytoplasm] + (R)-carnitine [mitochondrion] -> O-acetyl-L-carnitine [mitochondrion] + (R)-carnitine [cytoplasm]
   Genes: HGNC:1421

17. Facilitated diffusion (r1001)
   (R)-carnitine [cytoplasm] + O-palmitoleoylcarnitine [mitochondrion] <-> (R)-carnitine [mitochondrion] + O-palmitoleoylcarnitine [cytoplasm]

18. Mitochondrial Carrier (MC) TCDB:2.A.29.8.3 (r2436)
   (R)-carnitine [mitochondrion] + (R)-oleoylcarnitine [cytoplasm] -> (R)-carnitine [cytoplasm] + (R)-oleoylcarnitine [mitochondrion]
   Genes: HGNC:1421

19. reversible transport of  L-Carnitine in peroxisome (CRNrtx)
   (R)-carnitine [cytoplasm] <-> (R)-carnitine [peroxisome]

20. transport of hexadecanedioc acid by diffusion (HEXDIACTD)
   hexadecanedioic acid [cytoplasm] <-> hexadecanedioic acid [endoplasmic reticulum]

21. transport of lignocericyl coenzyme A from cytosol to peroxisome. (LGNCCOAtcx)
   ATP(4-) [cytoplasm] + H2O [cytoplasm] + tetracosanoyl-CoA(4-) [cytoplasm] -> ADP(3-) [cytoplasm] + H+ [cytoplasm] + phosphate [cytoplasm] + tetracosanoyl-CoA(4-) [peroxisome]
   Genes: HGNC:61 and HGNC:66

22. uptake of vaccenic acid by cells (OCT11EFATP)
   ATP(4-) [cytoplasm] + coenzyme A(4-) [cytoplasm] + trans-vaccenate [extracellular space] -> AMP(2-) [cytoplasm] + (11E)-octadecenoyl-CoA(4-) [cytoplasm] + diphosphate(3-) [cytoplasm]
   Genes: HGNC:10995 or HGNC:10996 or HGNC:10997 or HGNC:10998 or HGNC:11000

23. transport of succinate by diffusion (SUCCTD)
   succinate(2-) [peroxisome] <-> succinate(2-) [cytoplasm]

24. succinate transport, mitochondrial (SUCCt2m)
   phosphate [mitochondrion] + succinate(2-) [cytoplasm] <-> phosphate [cytoplasm] + succinate(2-) [mitochondrion]
   Genes: HGNC:10980

25. Mitochondrial Carrier (MC) TCDB:2.A.29.2.2 (r0821)
   fumarate(2-) [cytoplasm] + succinate(2-) [mitochondrion] <-> fumarate(2-) [mitochondrion] + succinate(2-) [cytoplasm]

26. release of nicotinate at the basolateral surface (NACDe)
   nicotinic acid [cytoplasm] -> nicotinic acid [extracellular space]

27. PCHOLHSTDe
   phosphatidylcholine [cytoplasm] -> phosphatidylcholine [extracellular space]

28. transport of palmitoyl coA into the enterocytes (PMTCOAFABP1tc)
   palmitoyl-CoA(4-) [cytoplasm] <-> palmitoyl-CoA(4-) [endoplasmic reticulum]
   Genes: HGNC:3555

29. TAGHSTDe
   triglyceride [cytoplasm] -> triglyceride [extracellular space]

30. transport of DHAP into cytosol (DHAPtc)
   glycerone phosphate(2-) [mitochondrion] -> glycerone phosphate(2-) [cytoplasm]

31. transport of ferrous iron into blood (FE3MTP1)
   iron(3+) [cytoplasm] -> iron(3+) [extracellular space]
   Genes: HGNC:10909

32. Transport of glucose into the portal blood (GLCGLUT2)
   D-glucopyranose [cytoplasm] -> D-glucopyranose [extracellular space]
   Genes: HGNC:11006

33. glycerol-3-phopshate transport, cytoplasm (GLYC3Ptmc)
   sn-glycerol 3-phosphate(2-) [mitochondrion] <-> sn-glycerol 3-phosphate(2-) [cytoplasm]

34. glycerol 3-phosphate transport (glyc3pte)
   sn-glycerol 3-phosphate(2-) [extracellular space] <-> sn-glycerol 3-phosphate(2-) [cytoplasm]

35. difussion of glycerol accross the brush border membrane (GLYCTDle)
   glycerol [extracellular space] <-> glycerol [cytoplasm]

36. KHte
   H+ [cytoplasm] + potassium(1+) [extracellular space] <-> H+ [extracellular space] + potassium(1+) [cytoplasm]

37. release of heme into the blood (PHEMEe)
   ferroheme b [cytoplasm] -> ferroheme b [extracellular space]

38. diffusion of putriscine into the endothelial cells (PTCRTD)
   1,4-butanediammonium [extracellular space] <-> 1,4-butanediammonium [cytoplasm]

39. SPMTDe
   spermidine(3+) [extracellular space] <-> spermidine(3+) [cytoplasm]

40. Transport of 3-methyl-2-oxopentanoate (3MOPte)
   3-methyl-2-oxovalerate [extracellular space] <-> 3-methyl-2-oxovalerate [cytoplasm]

41. Transport of L-malate (MAL_Lte)
   (S)-malate(2-) [extracellular space] <-> (S)-malate(2-) [cytoplasm]

42. Mitochondrial Carrier (MC) TCDB:2.A.29.7.2 (r0913)
   isocitrate(3-) [mitochondrion] + (S)-malate(2-) [cytoplasm] <-> isocitrate(3-) [cytoplasm] + (S)-malate(2-) [mitochondrion]
   Genes: HGNC:10979

43. Xanthosine 5-phosphate transport (xmpt)
   5'-xanthylate(2-) [extracellular space] <-> 5'-xanthylate(2-) [cytoplasm]

44. dCMP transport (dcmpt)
   dCMP(2-) [extracellular space] <-> dCMP(2-) [cytoplasm]

45. arachidate transport (ARACHFATPtc)
   arachidate [extracellular space] + ATP(4-) [cytoplasm] + coenzyme A(4-) [cytoplasm] -> AMP(2-) [cytoplasm] + icosanoyl-CoA [cytoplasm] + diphosphate(3-) [cytoplasm]
   Genes: HGNC:10995 or HGNC:10996 or HGNC:10997 or HGNC:10998

46. hexadecanoate transport by FAT (HDCAFAPMtc)
   palmitate [extracellular space] -> palmitate [cytoplasm]
   Genes: HGNC:1663 or HGNC:4433

47. lignocerate transport by FAT (LGNCFATtc)
   lignocerate [extracellular space] -> lignocerate [cytoplasm]
   Genes: HGNC:1663 or HGNC:4433

48. octadecanoate tranport by FAT (OCDCAFAPMtc)
   stearate [extracellular space] -> stearate [cytoplasm]
   Genes: HGNC:1663 or HGNC:4433

49. stearate transport (OCDCAFATPtc)
   ATP(4-) [cytoplasm] + coenzyme A(4-) [cytoplasm] + stearate [extracellular space] -> AMP(2-) [cytoplasm] + diphosphate(3-) [cytoplasm] + stearoyl-CoA(4-) [cytoplasm]
   Genes: HGNC:10995 or HGNC:10996 or HGNC:10997 or HGNC:10998 or HGNC:11000

50. octadecenoate transport (OCDCEAFATPtc)
   ATP(4-) [cytoplasm] + coenzyme A(4-) [cytoplasm] + oleate [extracellular space] -> AMP(2-) [cytoplasm] + oleoyl-CoA(4-) [cytoplasm] + diphosphate(3-) [cytoplasm]
   Genes: HGNC:10995 or HGNC:10998

51. myristate transport (TTDCAFATPtc)
   ATP(4-) [cytoplasm] + coenzyme A(4-) [cytoplasm] + myristate [extracellular space] -> AMP(2-) [cytoplasm] + diphosphate(3-) [cytoplasm] + myristoyl-CoA(4-) [cytoplasm]
   Genes: HGNC:10996 or HGNC:10997 or HGNC:10998

52. H2O2itr
   hydrogen peroxide [endoplasmic reticulum] <-> hydrogen peroxide [cytoplasm]

53. hexanoate transport via diffusion (HXt)
   hexanoate [extracellular space] <-> hexanoate [cytoplasm]

54. C160 transport into the mitochondria (C60CRNt)
   O-hexanoylcarnitine [cytoplasm] -> O-hexanoylcarnitine [mitochondrion]
   Genes: HGNC:1421

55. C160 transport into the mitochondria (C100CRNt)
   O-decanoylcarnitine [cytoplasm] -> O-decanoylcarnitine [mitochondrion]
   Genes: HGNC:1421

56. transport into the mitochondria (carnitine) (C120CRNt)
   O-lauroyl-L-carnitine [cytoplasm] -> O-lauroyl-L-carnitine [mitochondrion]
   Genes: HGNC:1421

Genes: HGNC:11057, HGNC:11060, HGNC:11061, HGNC:14679, HGNC:10986, HGNC:10996, HGNC:10980, HGNC:10979, HGNC:3791, HGNC:3793, HGNC:3795, HGNC:1421, HGNC:4061, HGNC:61, HGNC:66, HGNC:10995, HGNC:10997, HGNC:10998, HGNC:11000, HGNC:3555, HGNC:10909, HGNC:11006, HGNC:1663, HGNC:4433